AGORA2 Leclercia adecarboxylata KY2: Vitamin B2 metabolism
Organism: Leclercia adecarboxylata KY2
11 reactions and 11 genes.
Reactions are grouped by the subsystem they have in other AGORA2 strains.

1. 3,4-Dihydroxy-2-butanone-4-phosphate synthase (DB4PS), EC 4.1.99.12
   D-ribulose 5-phosphate(2-) -> 3,4-dihydroxy-2-butanone 4-phosphate + Formate + proton  (cytoplasm)
   Genes: unknown gene and RP28_RS18125
   MetaNetX MNXR26412

2. riboflavin synthase (RBFSa), EC 2.5.1.9
   4-(1-D-Ribitylamino)-5-aminouracil + 3,4-dihydroxy-2-butanone 4-phosphate -> 6,7-Dimethyl-8-(1-D-ribityl)lumazine + 2 Water + hydrogenphosphate  (cytoplasm)
   Genes: RP28_RS21300
   MetaNetX MNXR82301

3. riboflavin synthase (RBFSb), EC 2.5.1.9
   2 6,7-Dimethyl-8-(1-D-ribityl)lumazine -> 4-(1-D-Ribitylamino)-5-aminouracil + Riboflavin  (cytoplasm)
   Genes: RP28_RS04115
   MetaNetX MNXR84099

4. Riboflavin Kinase (RBFK), EC 2.7.1.26
   ATP + Riboflavin -> ADP + FMN + proton  (cytoplasm)
   Genes: RP28_RS10955 and RP28_RS10955
   KEGG R00549; MetaNetX MNXR103429

5. FMN Adenylyltransferase (FMNAT), EC 2.7.7.2
   ATP + FMN + proton -> Flavin adenine dinucleotide oxidized + Diphosphate  (cytoplasm)
   Genes: RP28_RS10955 and RP28_RS10955
   Rhea 17240; KEGG R00161; MetaNetX MNXR95501

6. FMN reductase (FMNRx), EC 1.5.1.29
   FMN + proton + Nicotinamide adenine dinucleotide - reduced -> Reduced FMN + Nicotinamide adenine dinucleotide  (cytoplasm)
   Genes: RP28_RS05750
   MetaNetX MNXR69003

7. diaminohydroxyphosphoribosylaminopyrimidine deaminase (DHPPDA), EC 3.5.4.26
   2,5-Diamino-6-hydroxy-4-(5-phosphoribosylamino)-pyrimidine + Water + proton -> 5-Amino-6-(5-phosphoribosylamino)uracil + Ammonium  (cytoplasm)
   Genes: RP28_RS21295 and RP28_RS21295
   MetaNetX MNXR82287

8. 5-amino-6-(5-phosphoribosylamino)uracil reductase (APRAUR), EC 1.1.1.193
   5-Amino-6-(5-phosphoribosylamino)uracil + proton + Nicotinamide adenine dinucleotide phosphate - reduced -> 5-Amino-6-(5-phosphoribitylamino)uracil + Nicotinamide adenine dinucleotide phosphate  (cytoplasm)
   Genes: RP28_RS21295
   MetaNetX MNXR745

9. Ferroxidase (FERO), EC 1.16.3.1
   4 Fe2+ + 4 proton + O2 -> 4 Fe3+ + 2 Water  (cytoplasm)
   Genes: RP28_RS05550
   MetaNetX MNXR2250

10. GTP diphosphokinase (GTPDPK), EC 2.7.6.5
   ATP + GTP -> AMP + Guanosine 3-diphosphate 5-triphosphate + proton  (cytoplasm)
   Genes: RP28_RS08330 or RP28_RS09620
   MetaNetX MNXR69192

11. 5-Nucleotidase (dTMP) (NTD5_a), EC 3.1.3.35, 3.1.3.5, 3.1.3.89
   Water + NMN -> hydrogenphosphate + N-Ribosylnicotinamide  (cytoplasm)
   Genes: RP28_RS21640 or RP28_RS18975
   MetaNetX MNXR15016

Genes: RP28_RS21295, RP28_RS18125, RP28_RS05550, RP28_RS10955, RP28_RS05750, RP28_RS08330, RP28_RS09620, RP28_RS21640, RP28_RS18975, RP28_RS21300, RP28_RS04115